Cardiolipin Biosynthesis CL(10:0/14:0/14:1(11Z)/24:0) (PW004032)

Organism: Saccharomyces cerevisiae S288C
Source: YMDB

Proteins
Probable 1-acyl-sn-glycerol-3-phosphate acyltransferase (SLC1, YDL052C, P33333); Glycerol-3-phosphate O-acyltransferase 1 (GPT1, YBL011W, P32784); Glycerol-3-phosphate O-acyltransferase 2 (GPT2, YKR067W, P36148); Lysophospholipid acyltransferase (ALE1, YOR175C, Q08548); CDP-diacylglycerol--glycerol-3-phosphate 3-phosphatidyltransferase (PGS1, YCL004W, P25578); Phosphatidate cytidylyltransferase (CDS1, YBR029C, P38221); Cardiolipin synthase (CRD1, YDL142C, Q07560); Lipase 5 (TGL5, YOR081C, Q12043); Lipase 4 (TGL4, YKR089C, P36165); Phosphatidylglycerophosphatase GEP4, mitochondrial (GEP4, YHR100C, P38812); Taz1p (N1NWI7); Cld1p (N1P9W4); Mitochondrial distribution and morphology protein 35 (MDM35, YKL053C-A, O60200); Mitochondrial distribution and morphology protein 10 (MDM10, YAL010C, P18409); Maintenance of mitochondrial morphology protein 1 (MMM1, YLL006W, P41800); Mitochondrial distribution and morphology protein 34 (MDM34, YGL219C, P53083); Phosphatidate cytidylyltransferase, mitochondrial (TAM41, YGR046W, P53230); Protein UPS1, mitochondrial (UPS1, YLR193C, Q05776); Lysophosphatidic acid:oleoyl-CoA acyltransferase 1 (LOA1, YPR139C, Q06508); Mitochondrial distribution and morphology protein 12 (MDM12, YOL009C, Q92328)

Metabolites
Coenzyme A; Glycerol 3-phosphate; Pyrophosphate; LPA(16:0/0:0); Cytidine triphosphate; Palmityl-CoA; Dihydroxyacetone phosphate; Cytidine monophosphate; NADPH; NADP; hexadec-2-enoyl-CoA; palmitoyl-CoA; hydron; water; phosphate; PA(16:0/16:1(9Z)); CL(10:0/14:0/14:1(11Z)/24:0); 1-MLCL(0:0/16:0/16:0/16:0); 2-MLCL(16:0/16:0/16:0/0:0); CDP-DG(10:0/14:0); CDP-DG(14:1(11Z)/24:0); PA(10:0/14:0); PGP(16:0/16:0); PG(16:0/16:0); Glycerone phosphate

Reactions of these enzymes among the pathway's metabolites
1. PA(10:0/14:0) + Hydrogen Ion + Cytidine triphosphate => Pyrophosphate + CDP-DG(10:0/14:0); enzyme: Phosphatidate cytidylyltransferase (CDS1), Phosphatidate cytidylyltransferase, mitochondrial (TAM41)
2. CDP-DG(10:0/14:0) + Glycerol 3-phosphate => PGP(16:0/16:0) + Hydrogen Ion + Cytidine monophosphate; enzyme: CDP-diacylglycerol--glycerol-3-phosphate 3-phosphatidyltransferase (PGS1)
3. PGP(16:0/16:0) + water => phosphate + PG(16:0/16:0); enzyme: Phosphatidylglycerophosphatase GEP4, mitochondrial (GEP4)
4. PG(16:0/16:0) + CDP-DG(14:1(11Z)/24:0) => Cytidine monophosphate + Hydrogen Ion + CL(10:0/14:0/14:1(11Z)/24:0); enzyme: Cardiolipin synthase (CRD1)
5. CL(10:0/14:0/14:1(11Z)/24:0) => 1-MLCL(0:0/16:0/16:0/16:0); enzyme: Cld1p (N1P9W4)
6. 2-MLCL(16:0/16:0/16:0/0:0) => CL(10:0/14:0/14:1(11Z)/24:0); enzyme: Taz1p (N1NWI7)